Alanine, aspartate and glutamate metabolism in an organism or community that the file does not name
Subsystem of AAA027M14_SEED_model (celawson87/reverseEcology), a genome-scale metabolic model of an organism or community that the file does not name. It holds 3 reactions and 3 genes.
The model file names no subsystems; reactions are grouped by the subsystem or pathway that their identifiers have in BiGG, VMH, KEGG or MetaCyc, so a group may be only a fragment of its pathway.

1. L-1-Pyrroline-5-carboxylate:NAD+ oxidoreductase (rxn00503_c0), EC 1.5.1.12
   2 H2O + NAD + 1-Pyrroline-5-carboxylate <-> H+ + NADH + L-Glutamate  (cytosol_0)
   Genes: kb|g.261709.CDS.2

2. L-Aspartic acid:oxygen oxidoreductase (deaminating) (rxn00262_c0), EC 1.4.3.16
   L-Aspartate + H2O + O2 -> Oxaloacetate + NH3 + H2O2  (cytosol_0)
   Genes: kb|g.261709.CDS.98

3. L-Citrulline:L-aspartate ligase (AMP-forming) (rxn01434_c0), EC 6.3.4.5
   ATP + L-Aspartate + Citrulline <-> AMP + L-Argininosuccinate + PPi  (cytosol_0)
   Genes: kb|g.261709.CDS.252